# Cyanoamino acid metabolism - Streptococcus suis YB51 (serotype 3)
KEGG pathway ssuy00460
Organism: Streptococcus suis YB51 (serotype 3) (Prokaryotes > Bacteria > Bacilli > Streptococcus)
Derived from the reference map by orthology, which does not show that the pathway is active here.
Class: Metabolism > Metabolism of other amino acids

## Reactions
* L-Aspartate => L-Asparagine. ATP + L-Aspartate + Ammonia <=> AMP + Diphosphate + L-Asparagine (R00483, EC 6.3.1.1). Catalysed by aspartate--ammonia ligase: YB51_2420.
* L-Asparagine => L-Aspartate. L-Asparagine + H2O <=> L-Aspartate + Ammonia (R00485, EC 3.5.1.1). Catalysed by L-asparaginase: YB51_1720.
* Glycine <=> L-Serine. 5,10-Methylenetetrahydrofolate + Glycine + H2O <=> Tetrahydrofolate + L-Serine (R00945, EC 2.1.2.1). Catalysed by glycine hydroxymethyltransferase: YB51_4865.
